One subsystem of Generated from BioCyc Pathway/Genome Database (SMRUCC/GCModeller), a genome-scale metabolic model of an organism or community that the file does not name: 3 reactions and 3 genes.

- UDP-N-acetyl-alpha-D-muramoyl-L-alanyl-gamma-D-glutamyl-meso-2,6-diaminopimeloyl-D-alanyl-D-alanine + di-trans,octa-cis-undecaprenyl phosphate => undecaprenyldiphospho-N-acetylmuramoyl-L-alanyl-gamma-D-glutamyl-meso-2,6-diaminopimeloyl-D-alanyl-D-alanine + UMP in the CCO-CYTOSOL. UDPMurAc(oyl-L-Ala-D-gamma-Glu-L-Lys-D-Ala-D-Ala):undecaprenyl- (EC 2.7.8.13), encoded by XC_3512.
- undecaprenyldiphospho-N-acetylmuramoyl-L-alanyl-gamma-D-glutamyl-meso-2,6-diaminopimeloyl-D-alanyl-D-alanine + UDP-N-acetyl-alpha-D-glucosamine => H+ + undecaprenyldiphospho-N-acetyl-(N-acetylglucosaminyl)muramoyl-L-alanyl-gamma-D-glutamyl-meso-2,6-diaminopimeloyl-D-alanyl-D-alanine + UDP in the CCO-CYTOSOL. UDP-N-acetyl-D-glucosamine:N-acetylmuramoyl-L-alanyl-D-glutamyl-meso-2,6-diaminopimelyl-D-alanyl-D-alanine-diphosphoundecaprenol 4-beta-N-acetylglucosaminlytransferase (EC 2.4.1.227), encoded by XC_3510.
- 2 undecaprenyldiphospho-N-acetyl-(N-acetylglucosaminyl)muramoyl-L-alanyl-gamma-D-glutamyl-meso-2,6-diaminopimeloyl-D-alanyl-D-alanine => H+ + a peptidoglycan dimer (meso-diaminopimelate containing) + di-trans,octa-cis-undecaprenyl diphosphate in the CCO-CYTOSOL. PG-II (EC 2.4.1.129), encoded by XC_1244.

Subsystem: peptidoglycan biosynthesis I (meso-diaminopimelate containing)